AGORA2 Salmonella enterica subsp enterica serovar Javiana str GA MM04042433: Ascorbate and aldarate metabolism
Organism: Salmonella enterica subsp enterica serovar Javiana str GA MM04042433
9 reactions and 16 genes.

1. 2-Dehydro-3-deoxy-L-arabinonate hydro-lyase, EC 4.2.1.43
   2-Dehydro-3-deoxy-L-pentonate -> 2,5-Dioxopentanoate + H2O  (cytosol)
   Genes: SEEJ0720_RS37730 or WP_000048160.1

2. L-ascorbate 6-phosphate lactonase, EC 3.1.1.-
   L-ascorbate-6-phosphate + H2O -> 3-keto-L-gulonate-6-phosphate + H+  (cytosol)
   Genes: SEEJ0720_RS39110

3. galactarate dehydratase, EC 4.2.1.42
   D-Galactarate -> 5-Dehydro-4-deoxy-D-glucarate + H2O  (cytosol)
   Genes: (WP_000739136.1 or SEEJ0720_RS28240) or (SEEJ0720_RS37790 or SEEJ0720_RS37835 or WP_000697846.1 or SEEJ0720_RS37265 or WP_000822153.1)

4. 5-Dehydro-4-deoxy-D-glucarate hydro-lyase (decarboxylating), irreversible
   5-Dehydro-4-deoxy-D-glucarate + H+ -> 2,5-Dioxopentanoate + CO2 + H2O  (cytosol)
   Genes: WP_001528452.1

5. 5-dehydro-4-deoxyglucarate aldolase, EC 4.1.2.20
   5-Dehydro-4-deoxy-D-glucarate -> 2-Hydroxy-3-oxopropanoate + Pyruvate  (cytosol)
   Genes: SEEJ0720_RS28245

6. 2-dehydro-3-deoxyglucarate aldolase (EC 4.1.2.20)
   2-Hydroxy-3-oxopropanoate + Pyruvate <-> 2-Dehydro-3-deoxy-D-glucarate  (cytosol)
   Genes: SEEJ0720_RS28245

7. glucarate dehydratase, EC 4.2.1.40
   D-glucarate(2-) -> 5-Dehydro-4-deoxy-D-glucarate + H2O  (cytosol)
   Genes: SEEJ0720_RS30570 or WP_001607725.1 or WP_000107109.1

8. D-glucarate hydro-lyase, EC 4.2.1.40
   D-glucarate(2-) -> 2-Dehydro-3-deoxy-D-glucarate + H2O  (cytosol)
   Genes: WP_001607725.1 or WP_000107109.1 or SEEJ0720_RS30570

9. L-Gulono-1,4-lactone lactonohydrolase
   L-gulono-1,4-lactone + H2O <-> L-gulonate + H+  (cytosol)
   Genes: WP_000560524.1

Genes: SEEJ0720_RS37730, WP_000048160.1, SEEJ0720_RS28245, SEEJ0720_RS39110, WP_001528452.1, WP_000739136.1, SEEJ0720_RS28240, SEEJ0720_RS37790, SEEJ0720_RS37835, WP_000697846.1, SEEJ0720_RS37265, WP_000822153.1, SEEJ0720_RS30570, WP_001607725.1, WP_000107109.1, WP_000560524.1